Phenylalanine metabolism, Benzoate degradation in an organism or community that the file does not name
Subsystem of Automatically generated from KEGG database (eljungqvist/eciGEL), a genome-scale metabolic model of an organism or community that the file does not name. It holds 8 reactions and 4 genes.

1. succinyl-CoA:acetyl-CoA C-acyltransferase;, EC 2.3.1.16, 2.3.1.174
   Acetyl-CoA + Succinyl-CoA + 2.15023 prot_AKU25442.1 => CoA + 3-Oxoadipyl-CoA  (cytosol)
   Genes: IB49_01860
   Note: Included by getKEGGModelForOrganism (using HMMs)

2. succinyl-CoA:acetyl-CoA C-acyltransferase; (reversible), EC 2.3.1.16, 2.3.1.174
   CoA + 3-Oxoadipyl-CoA + 1.40635 prot_AKU25442.1 => Acetyl-CoA + Succinyl-CoA  (cytosol)
   Genes: IB49_01860
   Note: Included by getKEGGModelForOrganism (using HMMs)

3. succinyl-CoA:acetyl-CoA C-acyltransferase;, EC 2.3.1.16, 2.3.1.174
   Acetyl-CoA + Succinyl-CoA + 1.07132 prot_AKU26268.1 => CoA + 3-Oxoadipyl-CoA  (cytosol)
   Genes: IB49_07135
   Note: Included by getKEGGModelForOrganism (using HMMs)

4. succinyl-CoA:acetyl-CoA C-acyltransferase; (reversible), EC 2.3.1.16, 2.3.1.174
   CoA + 3-Oxoadipyl-CoA + 0.820741 prot_AKU26268.1 => Acetyl-CoA + Succinyl-CoA  (cytosol)
   Genes: IB49_07135
   Note: Included by getKEGGModelForOrganism (using HMMs)

5. succinyl-CoA:acetyl-CoA C-acyltransferase;, EC 2.3.1.16, 2.3.1.174
   Acetyl-CoA + Succinyl-CoA + 0.873393 prot_AKU25217.1 => CoA + 3-Oxoadipyl-CoA  (cytosol)
   Genes: IB49_00260
   Note: Included by getKEGGModelForOrganism (using HMMs)

6. succinyl-CoA:acetyl-CoA C-acyltransferase; (reversible), EC 2.3.1.16, 2.3.1.174
   CoA + 3-Oxoadipyl-CoA + 0.766105 prot_AKU25217.1 => Acetyl-CoA + Succinyl-CoA  (cytosol)
   Genes: IB49_00260
   Note: Included by getKEGGModelForOrganism (using HMMs)

7. succinyl-CoA:acetyl-CoA C-acyltransferase;, EC 2.3.1.16, 2.3.1.174
   Acetyl-CoA + Succinyl-CoA + 0.918454 prot_AKU26062.1 => CoA + 3-Oxoadipyl-CoA  (cytosol)
   Genes: IB49_05740
   Note: Included by getKEGGModelForOrganism (using HMMs)

8. succinyl-CoA:acetyl-CoA C-acyltransferase; (reversible), EC 2.3.1.16, 2.3.1.174
   CoA + 3-Oxoadipyl-CoA + 0.21152 prot_AKU26062.1 => Acetyl-CoA + Succinyl-CoA  (cytosol)
   Genes: IB49_05740
   Note: Included by getKEGGModelForOrganism (using HMMs)